One subsystem of SRR22360822_bin.19 (ParkinsonLab/Chicken_microbiome), a genome-scale metabolic model of an organism or community that the file does not name: 5 reactions and 5 genes.

- ATP + L-Histidine + tRNA(His) <=> H+ + AMP + PPi + L-Histidyl-tRNA(His) in the cytosol. L-Histidine:tRNA(His) ligase (AMP-forming) (EC 6.1.1.21), encoded by k141_141910_1295_81.
- ATP + L-Proline + tRNA(Pro) <=> 2 H+ + AMP + PPi + L-Prolyl-tRNA(Pro) in the cytosol. L-Proline:tRNA(Pro) ligase (AMP-forming) (EC 6.1.1.15), encoded by k141_102726_2764_1094.
- ATP + L-Threonine + tRNA(Thr) <=> 2 H+ + AMP + PPi + L-Threonyl-tRNA(Thr) in the cytosol. L-Threonine:tRNA(Thr) ligase (AMP-forming) (EC 6.1.1.3), encoded by k141_4807_14050_13421.
- ATP + L-Valine + tRNA(Val) <=> H+ + AMP + PPi + L-Valyl-tRNA(Val) in the cytosol. L-Valine:tRNAVal ligase (AMP-forming) (EC 6.1.1.9), encoded by k141_142805_453_1553.
- ATP + L-Glutamate + tRNA-Glu => H+ + AMP + PPi + L-Glutamyl-tRNA-Glu in the cytosol. L-Glutamate:tRNA(Glu) ligase (AMP-forming) (EC 6.1.1.17), encoded by k141_99537_397_1842.

Subsystem: tRNA charging